# Metabolic pathways - Sphingomonas sp. AAP5 (part 8 of 8)
KEGG pathway saap01100
Organism: Sphingomonas sp. AAP5 (Prokaryotes > Bacteria > Alphaproteobacteria > Sphingomonas)
Projected from a reference pathway through KEGG orthologs, so not all of it need apply to this organism.

Further reactions
4-Carboxy-4-hydroxy-2-oxoadipate <=> Oxaloacetate. 4-Carboxy-4-hydroxy-2-oxoadipate <=> Oxaloacetate + Pyruvate (R00350, EC 4.1.3.17). Catalysed by 4-hydroxy-4-methyl-2-oxoglutarate aldolase: ligK.
4-Hydroxy-2-oxoglutarate <=> Glyoxylate. 4-Hydroxy-2-oxoglutarate <=> Pyruvate + Glyoxylate (R00470, EC 4.1.3.42). Catalysed by 2-dehydro-3-deoxyphosphogluconate aldolase / (4S)-4-hydroxy-2-oxoglutarate aldolase: eda.
L-Asparagine <=> L-Aspartate. L-Asparagine + H2O <=> L-Aspartate + Ammonia (R00485, EC 3.5.1.1). Catalysed by L-asparaginase / beta-aspartyl-peptidase: E2E30_17050.
L-Asparagine <=> L-Aspartate. ATP + L-Aspartate + L-Glutamine + H2O <=> AMP + Diphosphate + L-Asparagine + L-Glutamate (R00578, EC 6.3.5.4). Catalysed by asparagine synthase (glutamine-hydrolysing): E2E30_03810.
ITP <=> IMP. ITP + H2O <=> IMP + Diphosphate (R00720, EC 3.6.1.66). Catalysed by XTP/dITP diphosphohydrolase: rdgB; nucleoside triphosphate diphosphatase: mazG.
ITP <=> IDP. ATP + IDP <=> ADP + ITP (R00722, EC 2.7.4.6). Catalysed by nucleoside-diphosphate kinase: E2E30_06025.
Ethanol <=> Acetaldehyde. Ethanol + NADP+ <=> Acetaldehyde + NADPH + H+ (R00746, EC 1.1.1.2). Catalysed by alcohol dehydrogenase (NADP+): E2E30_10705.
Ethanol <=> Acetaldehyde. Ethanol + NAD+ <=> Acetaldehyde + NADH + H+ (R00754, EC 1.1.1.1). Catalysed by S-(hydroxymethyl)glutathione dehydrogenase / alcohol dehydrogenase: E2E30_06390, E2E30_10050, E2E30_19000, E2E30_19360; alcohol dehydrogenase, propanol-preferring: adhP.
Sucrose 6'-phosphate <=> UDP-glucose. UDP-glucose + D-Fructose 6-phosphate <=> UDP + Sucrose 6'-phosphate (R00766, EC 2.4.1.14). Catalysed by sucrose-phosphate synthase: E2E30_04985.
Dolichyl phosphate D-mannose <=> GDP-mannose + Dolichyl phosphate. GDP-mannose + Dolichyl phosphate <=> GDP + Dolichyl phosphate D-mannose (R01009, EC 2.4.1.83). Catalysed by dolichol-phosphate mannosyltransferase: E2E30_11070.
ADP-ribose <=> D-Ribose 5-phosphate. ADP-ribose + H2O <=> AMP + D-Ribose 5-phosphate (R01054, EC 3.6.1.13, 3.6.1.-). Catalysed by ADP-ribose diphosphatase: E2E30_00765.
Acyl-[acyl-carrier protein] <=> trans-2,3-Dehydroacyl-[acyl-carrier protein]. Acyl-[acyl-carrier protein] + NADP+ <=> trans-2,3-Dehydroacyl-[acyl-carrier protein] + NADPH + H+ (R01404, EC 1.3.1.10). Catalysed by enoyl-[acyl-carrier protein] reductase I: fabI.
1,4-beta-D-Xylan <=> D-Xylose. D-Xylose + 1,4-beta-D-Xylan <=> 1,4-beta-D-Xylan + H2O (R01433, EC 3.2.1.37). Catalysed by xylan 1,4-beta-xylosidase: E2E30_06255.
D-Xylonolactone <=> D-Xylonate. D-Xylonolactone + H2O <=> D-Xylonate (R02427, EC 3.1.1.110). Catalysed by xylono-1,5-lactonase: E2E30_06285, E2E30_06835.
D-Xylonate <=> 2-Dehydro-3-deoxy-D-xylonate. D-Xylonate <=> 2-Dehydro-3-deoxy-D-xylonate + H2O (R02429, EC 4.2.1.82). Catalysed by xylonate dehydratase: E2E30_06310.
D-Xylose <=> D-Xylulose (R01432, EC 5.3.1.5). Catalysed by xylose isomerase: xylA.
Cob(I)alamin <=> Cobamide coenzyme. ATP + Cob(I)alamin <=> Triphosphate + Cobamide coenzyme (R01492, EC 2.5.1.17). Catalysed by cob(I)alamin adenosyltransferase: E2E30_17310; cob(I)alamin adenosyltransferase: cobO.
Deoxycytidine <=> dCMP. dCMP + H2O <=> Deoxycytidine + Orthophosphate (R01664, EC 3.1.3.5). Catalysed by 5'/3'-nucleotidase: surE.
Pyridoxal <=> Pyridoxamine. Pyridoxamine + H2O + Oxygen <=> Pyridoxal + Ammonia + Hydrogen peroxide (R01710, EC 1.4.3.5). Catalysed by pyridoxamine 5'-phosphate oxidase: pdxH.
Pyridoxal <=> Pyridoxine. Pyridoxine + Oxygen <=> Pyridoxal + Hydrogen peroxide (R01711, EC 1.4.3.5). Catalysed by pyridoxamine 5'-phosphate oxidase: pdxH.
(R)-S-Lactoylglutathione <=> (R)-Lactate. (R)-S-Lactoylglutathione + H2O <=> Glutathione + (R)-Lactate (R01736, EC 3.1.2.6). Catalysed by hydroxyacylglutathione hydrolase: gloB (E2E30_01305), E2E30_15745.
O-Acetyl-L-homoserine <=> L-Homoserine. Acetyl-CoA + L-Homoserine <=> CoA + O-Acetyl-L-homoserine (R01776, EC 2.3.1.31). Catalysed by homoserine O-acetyltransferase/O-succinyltransferase: E2E30_12745, E2E30_12750, E2E30_15305.
Imidazole-4-acetaldehyde <=> Imidazole-4-acetate. Imidazole-4-acetaldehyde + NAD+ + H2O <=> Imidazole-4-acetate + NADH + H+ (R04065, EC 1.2.1.3). Catalysed by aldehyde dehydrogenase (NAD+): E2E30_02755, E2E30_04370.
N-Methylhistamine <=> Methylimidazole acetaldehyde. N-Methylhistamine + H2O + Oxygen <=> Methylimidazole acetaldehyde + Ammonia + Hydrogen peroxide (R04674, EC 1.4.3.4). Catalysed by monoamine oxidase: E2E30_02070.
Nicotinamide-beta-riboside <=> Nicotinamide D-ribonucleotide. Nicotinamide D-ribonucleotide + H2O <=> Nicotinamide-beta-riboside + Orthophosphate (R02323, EC 3.1.3.5). Catalysed by 5'/3'-nucleotidase: surE.
Nicotinamide D-ribonucleotide <=> NAD+. NAD+ + H2O <=> AMP + Nicotinamide D-ribonucleotide (R00103, EC 3.6.1.22, 3.6.1.9). Catalysed by NAD+ diphosphatase: nudC; nucleoside triphosphate diphosphatase: mazG.
Nicotinamide D-ribonucleotide <=> NAD+. ATP + Nicotinamide D-ribonucleotide <=> Diphosphate + NAD+ (R00137, EC 2.7.7.18). Catalysed by nicotinate-nucleotide adenylyltransferase: E2E30_13920.
Nicotinamide D-ribonucleotide <=> Nicotinate D-ribonucleotide. Nicotinamide D-ribonucleotide + H2O <=> Nicotinate D-ribonucleotide + Ammonia (R02322, EC 3.5.1.42). Catalysed by nicotinamide-nucleotide amidase: E2E30_06110.
L-Rhamnofuranose <=> L-Rhamnono-1,4-lactone. L-Rhamnofuranose + NAD+ <=> L-Rhamnono-1,4-lactone + NADH + H+ (R03942, EC 1.1.1.173). Catalysed by L-rhamnose 1-dehydrogenase: E2E30_13665.
L-Rhamnonate <=> 2-Dehydro-3-deoxy-L-rhamnonate. L-Rhamnonate <=> 2-Dehydro-3-deoxy-L-rhamnonate + H2O (R03774, EC 4.2.1.90). Catalysed by L-rhamnonate dehydratase: rhmD (E2E30_13740).
2-Dehydro-3-deoxy-L-rhamnonate <=> 2,4-Diketo-3-deoxy-L-fuconate. 2-Dehydro-3-deoxy-L-rhamnonate + NAD+ <=> 2,4-Diketo-3-deoxy-L-fuconate + NADH + H+ (R11339, EC 1.1.1.401). Catalysed by 2-dehydro-3-deoxy-L-rhamnonate dehydrogenase (NAD+): E2E30_13730.
2,4-Diketo-3-deoxy-L-fuconate <=> (S)-Lactate. 2,4-Diketo-3-deoxy-L-fuconate + H2O <=> (S)-Lactate + Pyruvate (R10691, EC 3.7.1.26). Catalysed by 2,4-didehydro-3-deoxy-L-rhamnonate hydrolase: E2E30_13735.
Deoxycytidine <=> Deoxyuridine. Deoxycytidine + H2O <=> Deoxyuridine + Ammonia (R02485, EC 3.5.4.5). Catalysed by cytidine deaminase: E2E30_11195.
Deoxyuridine <=> dUMP. ATP + Deoxyuridine <=> ADP + dUMP (R02099, EC 2.7.1.21). Catalysed by thymidine kinase: E2E30_12130.
Deoxyuridine <=> dUMP. dUMP + H2O <=> Deoxyuridine + Orthophosphate (R02102, EC 3.1.3.5). Catalysed by 5'/3'-nucleotidase: surE.
(R)-S-Lactoylglutathione <=> Methylglyoxal. (R)-S-Lactoylglutathione <=> Glutathione + Methylglyoxal (R02530, EC 4.4.1.5). Catalysed by lactoylglutathione lyase: E2E30_01310.
beta-D-Fructose 6-phosphate <=> alpha-D-Glucose 6-phosphate. alpha-D-Glucose 6-phosphate <=> beta-D-Fructose 6-phosphate (R02740, EC 5.3.1.9). Catalysed by glucose-6-phosphate isomerase: E2E30_12655.
3-Oxoacyl-[acyl-carrier protein] <=> (3R)-3-Hydroxyacyl-[acyl-carrier protein]. (3R)-3-Hydroxyacyl-[acyl-carrier protein] + NADP+ <=> 3-Oxoacyl-[acyl-carrier protein] + NADPH + H+ (R02767, EC 1.1.1.100). Catalysed by 3-oxoacyl-[acyl-carrier protein] reductase: E2E30_01140, E2E30_04340, E2E30_04555, fabG, E2E30_13050.
(3R)-3-Hydroxyacyl-[acyl-carrier protein] <=> trans-2,3-Dehydroacyl-[acyl-carrier protein]. (3R)-3-Hydroxyacyl-[acyl-carrier protein] <=> trans-2,3-Dehydroacyl-[acyl-carrier protein] + H2O (R10208, EC 4.2.1.59). Catalysed by 3-hydroxyacyl-[acyl-carrier-protein] dehydratase: fabZ.
UDP-N-acetylmuramoyl-L-alanine <=> UDP-N-acetylmuramoyl-L-alanyl-D-glutamate. ATP + UDP-N-acetylmuramoyl-L-alanine + D-Glutamate <=> ADP + Orthophosphate + UDP-N-acetylmuramoyl-L-alanyl-D-glutamate (R02783, EC 6.3.2.9). Catalysed by UDP-N-acetylmuramoylalanine--D-glutamate ligase: murD (E2E30_11745).
UDP-N-acetylmuramoyl-L-alanyl-gamma-D-glutamyl-L-lysine <=> UDPMurNAc(oyl-L-Ala-D-gamma-Glu-L-Lys-D-Ala-D-Ala). ATP + UDP-N-acetylmuramoyl-L-alanyl-gamma-D-glutamyl-L-lysine + D-Alanyl-D-alanine <=> ADP + Orthophosphate + UDPMurNAc(oyl-L-Ala-D-gamma-Glu-L-Lys-D-Ala-D-Ala) (R04573, EC 6.3.2.10). Catalysed by UDP-N-acetylmuramoyl-tripeptide--D-alanyl-D-alanine ligase: E2E30_11755.
UDPMurNAc(oyl-L-Ala-D-gamma-Glu-L-Lys-D-Ala-D-Ala) <=> MurAc(oyl-L-Ala-D-gamma-Glu-L-Lys-D-Ala-D-Ala)-diphospho-undecaprenol. UDPMurNAc(oyl-L-Ala-D-gamma-Glu-L-Lys-D-Ala-D-Ala) + di-trans,poly-cis-Undecaprenyl phosphate <=> UMP + MurAc(oyl-L-Ala-D-gamma-Glu-L-Lys-D-Ala-D-Ala)-diphospho-undecaprenol (R05629, EC 2.7.8.13). Catalysed by phospho-N-acetylmuramoyl-pentapeptide-transferase: E2E30_11750.
MurAc(oyl-L-Ala-D-gamma-Glu-L-Lys-D-Ala-D-Ala)-diphospho-undecaprenol <=> Undecaprenyl-diphospho-N-acetylmuramoyl-(N-acetylglucosamine)-L-alanyl-gamma-D-glutamyl-L-lysyl-D-alanyl-D-alanine. MurAc(oyl-L-Ala-D-gamma-Glu-L-Lys-D-Ala-D-Ala)-diphospho-undecaprenol + UDP-N-acetyl-alpha-D-glucosamine <=> Undecaprenyl-diphospho-N-acetylmuramoyl-(N-acetylglucosamine)-L-alanyl-gamma-D-glutamyl-L-lysyl-D-alanyl-D-alanine + UDP (R05662, EC 2.4.1.227). Catalysed by UDP-N-acetylglucosamine--N-acetylmuramyl-(pentapeptide) pyrophosphoryl-undecaprenol N-acetylglucosamine transferase: murG.
XTP <=> Xanthosine 5'-phosphate. XTP + H2O <=> Xanthosine 5'-phosphate + Diphosphate (R02720, EC 3.6.1.66). Catalysed by XTP/dITP diphosphohydrolase: rdgB.
5-Hydroxyindoleacetaldehyde <=> Serotonin. Serotonin + H2O + Oxygen <=> 5-Hydroxyindoleacetaldehyde + Ammonia + Hydrogen peroxide (R02908, EC 1.4.3.4). Catalysed by monoamine oxidase: E2E30_02070.
Pantetheine <=> Pantetheine 4'-phosphate. ATP + Pantetheine <=> ADP + Pantetheine 4'-phosphate (R02971, EC 2.7.1.33). Catalysed by type III pantothenate kinase: E2E30_09795.
UDP-N-acetylmuramoyl-L-alanine <=> UDP-N-acetylmuramate. ATP + UDP-N-acetylmuramate + L-Alanine <=> ADP + Orthophosphate + UDP-N-acetylmuramoyl-L-alanine (R03193, EC 6.3.2.8). Catalysed by UDP-N-acetylmuramate--alanine ligase: E2E30_01355, E2E30_11730.
4-Trimethylammoniobutanal <=> 4-Trimethylammoniobutanoate. 4-Trimethylammoniobutanal + NAD+ + H2O <=> 4-Trimethylammoniobutanoate + NADH + H+ (R03283, EC 1.2.1.3). Catalysed by aldehyde dehydrogenase (NAD+): E2E30_02755, E2E30_04370.
2-Carboxy-2,5-dihydro-5-oxofuran-2-acetate <=> 2-Oxo-2,3-dihydrofuran-5-acetate. 2-Carboxy-2,5-dihydro-5-oxofuran-2-acetate <=> 2-Oxo-2,3-dihydrofuran-5-acetate + CO2 (R03470, EC 4.1.1.44). Catalysed by 4-carboxymuconolactone decarboxylase: E2E30_19940, E2E30_20400; 3-oxoadipate enol-lactonase / 4-carboxymuconolactone decarboxylase: pcaD.
3'-AMP <=> Adenosine. 3'-AMP + H2O <=> Adenosine + Orthophosphate (R01562, EC 3.1.3.6). Catalysed by 5'/3'-nucleotidase: surE.
3'-UMP <=> Uridine. 3'-UMP + H2O <=> Uridine + Orthophosphate (R01877, EC 3.1.3.6). Catalysed by 5'/3'-nucleotidase: surE.
Carbamate <=> Carbamoyl phosphate. ATP + Carbamate <=> ADP + Carbamoyl phosphate (R01395, EC 6.3.5.5). Catalysed by carbamoyl-phosphate synthase large subunit: carB; carbamoyl-phosphate synthase small subunit: carA.
D-Allose 6-phosphate <=> D-Allulose 6-phosphate (R09030, EC 5.3.1.6). Catalysed by ribose 5-phosphate isomerase B: rpiB.
L-Selenocysteine <=> L-Alanine + Hydrogen selenide. L-Selenocysteine + Reduced acceptor <=> Hydrogen selenide + L-Alanine + Acceptor (R03599, EC 4.4.1.16). Catalysed by cysteine desulfurase / selenocysteine lyase: E2E30_02140.
Aminoacetone <=> Methylglyoxal. Aminoacetone + H2O + Oxygen <=> Methylglyoxal + Ammonia + Hydrogen peroxide (R02529, EC 1.4.3.4). Catalysed by monoamine oxidase: E2E30_02070.
Phylloquinone <=> Phylloquinol. Phylloquinone + NADH + H+ <=> Phylloquinol + NAD+ (R03816, EC 1.6.5.2). Catalysed by NAD(P)H dehydrogenase (quinone): E2E30_06575, E2E30_06595; NAD(P)H dehydrogenase (quinone): wrbA.
Glutaminyl-tRNA <=> L-Glutamyl-tRNA(Gln). Glutaminyl-tRNA + L-Glutamate + Orthophosphate + ADP <=> L-Glutamyl-tRNA(Gln) + L-Glutamine + ATP + H2O (R03905, EC 6.3.5.7). Catalysed by aspartyl-tRNA(Asn)/glutamyl-tRNA(Gln) amidotransferase subunit A: gatA (E2E30_07325); aspartyl-tRNA(Asn)/glutamyl-tRNA(Gln) amidotransferase subunit B: gatB (E2E30_07320); aspartyl-tRNA(Asn)/glutamyl-tRNA(Gln) amidotransferase subunit C: gatC (E2E30_07330).
3'-CMP <=> Cytidine. 3'-CMP + H2O <=> Cytidine + Orthophosphate (R02370, EC 3.1.3.6). Catalysed by 5'/3'-nucleotidase: surE.
Chloranil <=> Tetrachlorohydroquinone. Tetrachlorohydroquinone + NAD+ <=> Chloranil + NADH + H+ (R11585, EC 1.1.1.404). Catalysed by tetrachlorobenzoquinone reductase: E2E30_04355.
3-Hydroxyisovaleryl-CoA <=> 3-Methylcrotonyl-CoA. 3-Hydroxyisovaleryl-CoA <=> 3-Methylcrotonyl-CoA + H2O (R04137, EC 4.2.1.17). Catalysed by enoyl-CoA hydratase: E2E30_02465, E2E30_13020.
Globoside <=> alpha-D-Galactosyl-(1->4)-beta-D-galactosyl-(1->4)-beta-D-glucosyl-(1<->1)-ceramide. alpha-D-Galactosyl-(1->4)-beta-D-galactosyl-(1->4)-beta-D-glucosyl-(1<->1)-ceramide + N-Acetyl-D-galactosamine <=> Globoside + H2O (R04184, EC 3.2.1.52). Catalysed by hexosaminidase: E2E30_09725.
alpha-D-Galactosyl-(1->4)-beta-D-galactosyl-(1->4)-beta-D-glucosyl-(1<->1)-ceramide <=> Lactosylceramide. alpha-D-Galactosyl-(1->4)-beta-D-galactosyl-(1->4)-beta-D-glucosyl-(1<->1)-ceramide + H2O <=> D-Galactose + Lactosylceramide (R03618, EC 3.2.1.22). Catalysed by alpha-galactosidase: E2E30_00535.
(2S,3S)-3-Hydroxy-2-methylbutanoyl-CoA <=> 2-Methylbut-2-enoyl-CoA. (2S,3S)-3-Hydroxy-2-methylbutanoyl-CoA <=> 2-Methylbut-2-enoyl-CoA + H2O (R04204, EC 4.2.1.17). Catalysed by enoyl-CoA hydratase: E2E30_02465, E2E30_13020.
2-Methylbut-2-enoyl-CoA <=> (S)-2-Methylbutanoyl-CoA. (S)-2-Methylbutanoyl-CoA + Acceptor <=> 2-Methylbut-2-enoyl-CoA + Reduced acceptor (R03172, EC 1.3.8.7). Catalysed by acyl-CoA dehydrogenase: E2E30_02510, E2E30_10020, E2E30_10055.
2-Hydroxy-2-hydropyrone-4,6-dicarboxylate <=> 2-Pyrone-4,6-dicarboxylate. 2-Hydroxy-2-hydropyrone-4,6-dicarboxylate + NAD+ <=> 2-Pyrone-4,6-dicarboxylate + NADH + H+ (R04278, EC 1.1.1.312). Catalysed by 2-hydroxy-4-carboxymuconate semialdehyde hemiacetal dehydrogenase: E2E30_05185.
2-Pyrone-4,6-dicarboxylate <=> (1E)-4-Oxobut-1-ene-1,2,4-tricarboxylate. 2-Pyrone-4,6-dicarboxylate + H2O <=> (1E)-4-Oxobut-1-ene-1,2,4-tricarboxylate (R04277, EC 3.1.1.57). Catalysed by 2-pyrone-4,6-dicarboxylate lactonase: E2E30_05140.
(1E)-4-Oxobut-1-ene-1,2,4-tricarboxylate <=> (1E,3E)-4-Hydroxybuta-1,3-diene-1,2,4-tricarboxylate (R07839, EC 5.3.2.8). Catalysed by 4-oxalomesaconate tautomerase: E2E30_05145.
2-Hydroxy-2-hydropyrone-4,6-dicarboxylate <=> 2-Pyrone-4,6-dicarboxylate. 2-Hydroxy-2-hydropyrone-4,6-dicarboxylate + NADP+ <=> 2-Pyrone-4,6-dicarboxylate + NADPH + H+ (R04279, EC 1.1.1.312). Catalysed by 2-hydroxy-4-carboxymuconate semialdehyde hemiacetal dehydrogenase: E2E30_05185.
4-Hydroxyphenylethanol <=> 4-Hydroxyphenylacetaldehyde. 4-Hydroxyphenylethanol + NAD+ <=> 4-Hydroxyphenylacetaldehyde + NADH + H+ (R04304, EC 1.1.1.90). Catalysed by aryl-alcohol dehydrogenase: E2E30_04315.
4-Carboxy-4-hydroxy-2-oxoadipate <=> (1E)-4-Oxobut-1-ene-1,2,4-tricarboxylate. 4-Carboxy-4-hydroxy-2-oxoadipate <=> (1E)-4-Oxobut-1-ene-1,2,4-tricarboxylate + H2O (R04478, EC 4.2.1.83). Catalysed by 4-oxalmesaconate hydratase: E2E30_05165.
N-Acetyl-D-galactosaminyl-(N-acetylneuraminyl)-D-galactosyl-D-glucosylceramide <=> GM3. N-Acetyl-D-galactosaminyl-(N-acetylneuraminyl)-D-galactosyl-D-glucosylceramide + H2O <=> GM3 + N-Acetyl-D-galactosamine (R04586, EC 3.2.1.52). Catalysed by hexosaminidase: E2E30_09725.
3-(3-Hydroxyphenyl)propanoic acid <=> 3-(2,3-Dihydroxyphenyl)propanoate. 3-(3-Hydroxyphenyl)propanoic acid + Oxygen + NADH + H+ <=> 3-(2,3-Dihydroxyphenyl)propanoate + H2O + NAD+ (R06786, EC 1.14.13.127). Catalysed by 3-(3-hydroxy-phenyl)propionate hydroxylase: E2E30_17835.
Phenylpropanoate <=> cis-3-(Carboxy-ethyl)-3,5-cyclo-hexadiene-1,2-diol. Phenylpropanoate + Oxygen + NADH + H+ <=> cis-3-(Carboxy-ethyl)-3,5-cyclo-hexadiene-1,2-diol + NAD+ (R06782, EC 1.14.12.19). Catalysed by 3-phenylpropionate/trans-cinnamate dioxygenase ferredoxin reductase component: E2E30_02190.
5-Hydroxyindoleacetaldehyde <=> 5-Hydroxyindoleacetate. 5-Hydroxyindoleacetaldehyde + NAD+ + H2O <=> 5-Hydroxyindoleacetate + H+ + NADH (R04903, EC 1.2.1.3). Catalysed by aldehyde dehydrogenase (NAD+): E2E30_02755, E2E30_04370.
5-Hydroxykynurenamine <=> 4,6-Dihydroxyquinoline. 5-Hydroxykynurenamine + H2O + Oxygen <=> 4,6-Dihydroxyquinoline + Ammonia + Hydrogen peroxide + H2O (R04908, EC 1.4.3.4). Catalysed by monoamine oxidase: E2E30_02070.
L-Selenocystathionine <=> Selenohomocysteine. L-Selenocystathionine + H2O <=> Selenohomocysteine + Ammonia + Pyruvate (R04941, EC 4.4.1.13). Catalysed by cysteine-S-conjugate beta-lyase: metC.
Selenohomocysteine <=> L-Selenomethionine. Selenohomocysteine + 5-Methyltetrahydropteroyltri-L-glutamate <=> L-Selenomethionine + Tetrahydropteroyltri-L-glutamate (R09365, EC 2.1.1.13, 2.1.1.14). Catalysed by 5-methyltetrahydrofolate--homocysteine methyltransferase: metH, E2E30_10365; 5-methyltetrahydropteroyltriglutamate--homocysteine methyltransferase: E2E30_05530.
L-Selenomethionine <=> Methaneselenol. L-Selenomethionine + H2O <=> Methaneselenol + Ammonia + 2-Oxobutanoate (R04770, EC 4.4.1.11). Catalysed by methionine-gamma-lyase: E2E30_16865.
L-Selenomethionine <=> Selenomethionyl-tRNA(Met). ATP + L-Selenomethionine + tRNA(Met) <=> AMP + Diphosphate + Selenomethionyl-tRNA(Met) (R04773, EC 6.1.1.10). Catalysed by methionyl-tRNA synthetase: E2E30_06195.
D-Urobilinogen <=> Bilirubin beta-diglucuronide. Bilirubin beta-diglucuronide + 2 H2O + 3 Reduced acceptor <=> D-Urobilinogen + 2 D-Glucuronate + 3 Acceptor (R04979, EC 3.2.1.31). Catalysed by beta-glucuronidase: E2E30_05420.
GA2 <=> Lactosylceramide. GA2 + H2O <=> Lactosylceramide + N-Acetyl-D-galactosamine (R03492, EC 3.2.1.52). Catalysed by hexosaminidase: E2E30_09725.
Guanosine 3'-phosphate <=> Guanosine. Guanosine 3'-phosphate + H2O <=> Guanosine + Orthophosphate (R02148, EC 3.1.3.6). Catalysed by 5'/3'-nucleotidase: surE.
Ethanol <=> Acetaldehyde. Ethanol + 2 Ferricytochrome c <=> 2 Ferrocytochrome c + Acetaldehyde + 2 H+ (R05198, EC 1.1.2.8). Catalysed by alcohol dehydrogenase (cytochrome c): E2E30_04455.
trans-3-Chloroacrylic acid <=> trans-3-Chloroallyl aldehyde. trans-3-Chloroallyl aldehyde + H2O <=> trans-3-Chloroacrylic acid + 2 H+ (R05237, EC 1.2.1.3). Catalysed by aldehyde dehydrogenase (NAD+): E2E30_02755, E2E30_04370.
trans-3-Chloroallyl aldehyde <=> trans-3-Chloro-2-propene-1-ol. trans-3-Chloro-2-propene-1-ol + NAD+ <=> trans-3-Chloroallyl aldehyde + NADH + H+ (R05233, EC 1.1.1.1). Catalysed by S-(hydroxymethyl)glutathione dehydrogenase / alcohol dehydrogenase: E2E30_06390, E2E30_10050, E2E30_19000, E2E30_19360; alcohol dehydrogenase, propanol-preferring: adhP.
cis-3-Chloroacrylic acid <=> cis-3-Chloroallyl aldehyde. cis-3-Chloroallyl aldehyde + H2O <=> cis-3-Chloroacrylic acid + 2 H+ (R05238, EC 1.2.1.3). Catalysed by aldehyde dehydrogenase (NAD+): E2E30_02755, E2E30_04370.
cis-3-Chloroallyl aldehyde <=> cis-3-Chloro-2-propene-1-ol. cis-3-Chloro-2-propene-1-ol + NAD+ <=> cis-3-Chloroallyl aldehyde + NADH + H+ (R05234, EC 1.1.1.1). Catalysed by S-(hydroxymethyl)glutathione dehydrogenase / alcohol dehydrogenase: E2E30_06390, E2E30_10050, E2E30_19000, E2E30_19360; alcohol dehydrogenase, propanol-preferring: adhP.
Chloroacetic acid <=> Chloroacetaldehyde. Chloroacetaldehyde + NAD+ + H2O <=> Chloroacetic acid + NADH + H+ (R05286, EC 1.2.1.3). Catalysed by aldehyde dehydrogenase (NAD+): E2E30_02755, E2E30_04370.
Chloroacetaldehyde <=> 2-Chloroethanol. 2-Chloroethanol + 2 Ferricytochrome c <=> Chloroacetaldehyde + 2 Ferrocytochrome c + 2 H+ (R05285, EC 1.1.2.8). Catalysed by alcohol dehydrogenase (cytochrome c): E2E30_04455.
Chloroacetic acid <=> Glycolate. Chloroacetic acid + H2O <=> Glycolate + Hydrochloric acid (R05287, EC 3.8.1.2). Catalysed by 2-haloacid dehalogenase: E2E30_02185.
Adipyl-CoA <=> 5-Carboxy-2-pentenoyl-CoA. Adipyl-CoA + FAD <=> 5-Carboxy-2-pentenoyl-CoA + FADH2 (R06943, EC 1.3.99.-). Catalysed by acyl-CoA dehydrogenase: E2E30_04380, E2E30_12570.
cis-2-Chloro-4-carboxymethylenebut-2-en-1,4-olide <=> 2-Chloromaleylacetate. cis-2-Chloro-4-carboxymethylenebut-2-en-1,4-olide + H2O <=> 2-Chloromaleylacetate (R05511, EC 3.1.1.45). Catalysed by carboxymethylenebutenolidase: E2E30_00870, E2E30_12315.
Cobalt-precorrin 3 <=> Cobalt-precorrin 4. Cobalt-precorrin 3 + S-Adenosyl-L-methionine <=> Cobalt-precorrin 4 + S-Adenosyl-L-homocysteine (R05809, EC 2.1.1.131). Catalysed by precorrin-3B C17-methyltransferase / cobalt-factor III methyltransferase: cobJ.
L-Allothreonine <=> Glycine. L-Allothreonine <=> Glycine + Acetaldehyde (R06171, EC 4.1.2.48). Catalysed by threonine aldolase: E2E30_15780.
4-Fluorocatechol <=> 3-Fluoro-cis,cis-muconate. 4-Fluorocatechol + Oxygen <=> 3-Fluoro-cis,cis-muconate (R08115, EC 1.13.11.1). Catalysed by catechol 1,2-dioxygenase: E2E30_19915.
3-Fluoro-cis,cis-muconate <=> 4-Fluoromuconolactone (R08116, EC 5.5.1.1). Catalysed by muconate cycloisomerase: E2E30_19925.
4-Fluoromuconolactone <=> 2-Maleylacetate. 4-Fluoromuconolactone + H2O <=> 2-Maleylacetate + Hydrofluoric acid (R08121, EC 3.1.1.45). Catalysed by carboxymethylenebutenolidase: E2E30_00870, E2E30_12315.
Chlorophyll b <=> Chlorophyllide b. Chlorophyllide b + Phytyl diphosphate <=> Chlorophyll b + Diphosphate (R09067, EC 2.5.1.62). Catalysed by chlorophyll/bacteriochlorophyll a synthase: chlG.
1D-chiro-Inositol <=> 1-Keto-D-chiro-inositol. 1D-chiro-Inositol + NAD+ <=> 1-Keto-D-chiro-inositol + NADH + H+ (R09951, EC 1.1.1.369). Catalysed by myo-inositol 2-dehydrogenase / D-chiro-inositol 1-dehydrogenase: E2E30_16500.
Linamarin <=> Acetone cyanohydrin. Linamarin + H2O <=> Acetone cyanohydrin + beta-D-Glucose (R10040, EC 3.2.1.21). Catalysed by beta-glucosidase: E2E30_05220, E2E30_05415, bglX, E2E30_09715, E2E30_10235, E2E30_12810, E2E30_12830, E2E30_16795; beta-glucosidase: E2E30_17810, E2E30_17820.
L-Rhamnose <=> L-Rhamnono-1,4-lactone. L-Rhamnose + NADP+ <=> L-Rhamnono-1,4-lactone + NADPH + H+ (R10788, EC 1.1.1.377, 1.1.1.378). Catalysed by L-rhamnose 1-dehydrogenase: E2E30_13665.
(S)-2-Aminobutanoate <=> 2-Oxobutanoate. (S)-2-Aminobutanoate + 2-Oxoglutarate <=> 2-Oxobutanoate + L-Glutamate (R10991, EC 2.6.1.42). Catalysed by branched-chain amino acid aminotransferase: E2E30_03025.
(S)-2-Aminobutanoate <=> gamma-L-Glutamyl-L-2-aminobutyrate. ATP + L-Glutamate + (S)-2-Aminobutanoate <=> ADP + Orthophosphate + gamma-L-Glutamyl-L-2-aminobutyrate (R10993, EC 6.3.2.2). Catalysed by glutamate---cysteine ligase: E2E30_02480.
gamma-L-Glutamyl-L-2-aminobutyrate <=> Ophthalmate. ATP + gamma-L-Glutamyl-L-2-aminobutyrate + Glycine <=> ADP + Orthophosphate + Ophthalmate (R10994, EC 6.3.2.3). Catalysed by glutathione synthase: gshB.
L-Rhamnose <=> L-Rhamnono-1,4-lactone. L-Rhamnose + NAD+ <=> L-Rhamnono-1,4-lactone + NADH + H+ (R10995, EC 1.1.1.378). Catalysed by L-rhamnose 1-dehydrogenase: E2E30_13665.
Acyl-[acyl-carrier protein] <=> Acyl phosphate. Acyl-[acyl-carrier protein] + Orthophosphate <=> Acyl phosphate + Acyl-carrier protein (R12240, EC 2.3.1.274). Catalysed by phosphate acyltransferase: plsX (E2E30_14905).
Daidzin <=> Daidzein. Daidzin + H2O <=> Daidzein + beta-D-Glucose (R13051, EC 3.2.1.21). Catalysed by beta-glucosidase: E2E30_05220, E2E30_05415, bglX, E2E30_09715, E2E30_10235, E2E30_12810, E2E30_12830, E2E30_16795; beta-glucosidase: E2E30_17810, E2E30_17820.
Acyl-[acyl-carrier protein] + Malonyl-[acyl-carrier protein] <=> 3-Oxoacyl-[acyl-carrier protein] + CO2 + Acyl-carrier protein (R02768, EC 2.3.1.179). Catalysed by 3-oxoacyl-[acyl-carrier-protein] synthase II: fabF.

Other genes on the map
petA (E2E30_10930): (GenBank) ubiquinol-cytochrome c reductase iron-sulfur subunit [K00411; EC 7.1.1.8]
E2E30_10925: cytochrome b [K00412]
E2E30_10920: cytochrome c1 [K00413]
cydX (E2E30_06380): (GenBank) cytochrome bd-I oxidase subunit CydX [K00424; EC 7.1.1.7]
E2E30_08000: F0F1 ATP synthase subunit A [K02108]
E2E30_07985: hypothetical protein [K02109]
E2E30_07990: ATPase [K02109]
E2E30_07995: F0F1 ATP synthase subunit C [K02110]
E2E30_00855: F0F1 ATP synthase subunit alpha [K02111; EC 7.1.2.2, 7.2.2.1]
atpD (E2E30_00845): (GenBank) F0F1 ATP synthase subunit beta [K02112; EC 7.1.2.2, 7.2.2.1]
E2E30_00860: F0F1 ATP synthase subunit delta [K02113]
E2E30_00840: ATP synthase F1 subunit epsilon [K02114]
E2E30_00850: F0F1 ATP synthase subunit gamma [K02115]
E2E30_16605: cytochrome c oxidase assembly protein [K02258]
ctaD (E2E30_16595): (GenBank) cytochrome c oxidase subunit I [K02274; EC 7.1.1.9]
coxB (E2E30_16590): (GenBank) cytochrome c oxidase subunit II [K02275; EC 7.1.1.9]
E2E30_16610: cytochrome c oxidase subunit 3 [K02276; EC 7.1.1.9]
cyoC (E2E30_00555): (GenBank) cytochrome o ubiquinol oxidase subunit III [K02299]
cyoC (E2E30_06690): (GenBank) cytochrome o ubiquinol oxidase subunit III [K02299]
E2E30_12870: cytochrome o ubiquinol oxidase subunit III [K02299]
cyoD (E2E30_00560): (GenBank) cytochrome o ubiquinol oxidase subunit IV [K02300]
cyoD (E2E30_06695): (GenBank) cytochrome o ubiquinol oxidase subunit IV [K02300]
E2E30_12865: cytochrome-c oxidase [K02300]
E2E30_11765: penicillin-binding protein 2 [K03587; EC 3.4.16.4]
mtgA (E2E30_02065): (GenBank) monofunctional biosynthetic peptidoglycan transglycosylase [K03814; EC 2.4.99.28]
E2E30_05170: aromatic ring-hydroxylating dioxygenase subunit alpha [K03862; EC 1.14.13.82]
E2E30_19015: NAD(P)/FAD-dependent oxidoreductase [K03885; EC 1.6.5.9]
E2E30_00340: penicillin-binding protein [K05366; EC 2.4.99.28, 3.4.16.4]
E2E30_15375: PBP1A family penicillin-binding protein [K05366; EC 2.4.99.28, 3.4.16.4]
pbpC (E2E30_15220): (GenBank) penicillin-binding protein 1C [K05367; EC 2.4.99.28]
mrdA (E2E30_05640): (GenBank) penicillin-binding protein 2 [K05515; EC 3.4.16.4]
E2E30_06210: D-alanyl-D-alanine carboxypeptidase [K07258; EC 3.4.16.4]
E2E30_10280: D-alanyl-D-alanine carboxypeptidase family protein [K07260; EC 3.4.17.14]
E2E30_00655: cytochrome c family protein [K08738]
E2E30_02505: c-type cytochrome [K08738]
E2E30_16415: cytochrome c family protein [K08738]
E2E30_16490: LLM class flavin-dependent oxidoreductase [K26058; EC 1.14.14.181]

Modules complete in this genome
Valine/isoleucine biosynthesis, pyruvate => valine / 2-oxobutanoate => isoleucine (M00019)
Serine biosynthesis, glycerate-3P => serine (M00020)
Cysteine biosynthesis, serine => cysteine (M00021)
Shikimate pathway, phosphoenolpyruvate + erythrose-4P => chorismate (M00022)
Tetrahydrofolate biosynthesis, GTP => THF (M00126)
Histidine biosynthesis, PRPP => histidine (M00026)
Ornithine biosynthesis, glutamate => ornithine (M00028)
De novo purine biosynthesis, PRPP + glutamine => IMP (M00048)
Adenine ribonucleotide biosynthesis, IMP => ADP,ATP (M00049)
Guanine ribonucleotide biosynthesis, IMP => GDP,GTP (M00050)
Pyrimidine ribonucleotide biosynthesis, UMP => UDP/UTP,CDP/CTP (M00052)
Deoxyribonucleotide biosynthesis, ADP/GDP/CDP/UDP => dATP/dGTP/dCTP/dUTP (M00053)
beta-Oxidation, acyl-CoA synthesis (M00086)
Glucuronate degradation, glucuronate => pyruvate + glyceraldehyde-3P (M00061)
C1-unit interconversion, prokaryotes (M00140)
Cytochrome bd ubiquinol oxidase (M00153)
NADH:quinone oxidoreductase, prokaryotes (M00144)
Succinate dehydrogenase, prokaryotes (M00149)
Citrate cycle, first carbon oxidation, oxaloacetate => 2-oxoglutarate (M00010)
Citrate cycle, second carbon oxidation, 2-oxoglutarate => oxaloacetate (M00011)
Glyoxylate cycle (M00012)
Glycolysis, core module involving three-carbon compounds (M00002)
Gluconeogenesis, oxaloacetate => fructose-6P (M00003)
Pentose phosphate pathway (Pentose phosphate cycle) (M00004)
PRPP biosynthesis, ribose-5P => PRPP (M00005)
Pentose phosphate pathway, oxidative phase, glucose-6P => ribulose-5P (M00006)
NAD biosynthesis, aspartate => quinolinate => NAD (M00115)
Glutathione biosynthesis, glutamate => glutathione (M00118)
Pentose phosphate pathway, non-oxidative phase, fructose-6P => ribose-5P (M00007)
Entner-Doudoroff pathway, glucose-6P => glyceraldehyde-3P + pyruvate (M00008)
Citrate cycle (TCA cycle, Krebs cycle) (M00009)
Proline biosynthesis, glutamate => proline (M00015)
Lysine biosynthesis, succinyl-DAP pathway, aspartate => lysine (M00016)
Threonine biosynthesis, aspartate => homoserine => threonine (M00018)
Cobalamin biosynthesis, cobyrinate a,c-diamide => cobalamin (M00122)
Biotin biosynthesis, pimeloyl-ACP/CoA => biotin (M00123)
Lycopene biosynthesis, geranylgeranyl-PP => lycopene (M00097)
Propanoyl-CoA metabolism, propanoyl-CoA => succinyl-CoA (M00741)
Cytochrome bc1 complex respiratory unit (M00151)
Cytochrome c oxidase, prokaryotes (M00155)
Benzene degradation, benzene => catechol (M00548)
Glycine cleavage system (M00621)
Cytochrome o ubiquinol oxidase (M00417)
Catechol ortho-cleavage, catechol => 3-oxoadipate (M00568)
Isoleucine biosynthesis, threonine => 2-oxobutanoate => isoleucine (M00570)
F-type ATPase, prokaryotes and chloroplasts (M00157)
Leucine biosynthesis, 2-oxoisovalerate => 2-oxoisocaproate (M00432)
Fatty acid biosynthesis, initiation (M00082)
Fatty acid biosynthesis, elongation (M00083)
CAM (Crassulacean acid metabolism), dark (M00168)
Pyruvate oxidation, pyruvate => acetyl-CoA (M00307)
beta-Oxidation (M00087)
Phosphatidylethanolamine (PE) biosynthesis, PA => PS => PE (M00093)
CAM (Crassulacean acid metabolism), light (M00169)
Arginine biosynthesis, ornithine => arginine (M00844)
Lipoic acid biosynthesis, plants and bacteria, octanoyl-ACP => dihydrolipoyl-E2/H (M00881)
Molybdenum cofactor biosynthesis, GTP => molybdenum cofactor (M00880)
Pyrimidine deoxyribonucleotide biosynthesis, UDP => dTTP (M00938)
Proline degradation, proline => glutamate (M00970)
Guanine ribonucleotide degradation, GMP => Urate (M00959)
Cobalamin biosynthesis, aerobic, uroporphyrinogen III => precorrin 2 => cobyrinate a,c-diamide (M00925)
UDP-GlcNAc biosynthesis, prokaryotes, Fru-6P => UDP-GlcNAc (M00909)
Adenine ribonucleotide degradation, AMP => Urate (M00958)
UDP-MurNAc biosynthesis, Fru-6P => UDP-MurNAc (M00995)
Spirilloxanthin biosynthesis, bacteria, lycopene => spirilloxanthin (M01039)
UDP-GlcA/GalA biosynthesis, UDP-Glc => UDP-GlcA => UDP-GalA (M00999)
GDP-D-Rha4N biosynthesis, Fru-6P => GDP-D-Rha4N (M01006)
UDP-ManNAcA biosynthesis, UDP-GlcNAc => UDP-ManNAcA (M01014)
Zeaxanthin biosynthesis, lycopene => beta-carotene => zeaxanthin (M01045)
GDP-Man biosynthesis, Fru-6P => GDP-Man (M01000)
GDP-6-deoxy-Tal biosynthesis, GDP-Man => GDP-6-deoxy-Tal (M01019)
